Histidine metabolism in Oryza sativa
Subsystem of Oryza_sativa_SEED_model (rtsantos3/RiceMM), a genome-scale metabolic model of Oryza sativa. It holds 10 reactions and 7 genes.
The model file names no subsystems; reactions are grouped by the subsystem or pathway that their identifiers have in BiGG, VMH, KEGG or MetaCyc, so a group may be only a fragment of its pathway.

1. 1 5 phospho D ribosyl ATP diphosphate phospho alpha D ribosyl transferase d0, EC 2.4.2.17
   ATP + PRPP -> PPi + H+ + Phosphoribosyl-ATP  (stroma_0)
   Genes: LOC_Os03g04169.1

2. Phosphoribosyl-ATP pyrophosphohydrolase, EC 3.6.1.31
   H2O + Phosphoribosyl-ATP -> PPi + 2 H+ + Phosphoribosyl-AMP  (stroma_0)
   Genes: LOC_Os01g16940.1

3. 1-(5-phospho-D-ribosyl)-AMP 1,6-hydrolase, EC 3.5.4.19
   H2O + Phosphoribosyl-AMP <-> phosphoribosylformiminoaicar-phosphate  (stroma_0)
   Genes: LOC_Os01g16940.1

4. N 5 Phospho D ribosylformimino 5 amino 1 5 phospho D ribosyl 4 imidazolecarboxamide ketol isomerase d0, EC 5.3.1.16
   H+ + phosphoribosylformiminoaicar-phosphate <-> phosphoribulosylformimino-AICAR-phosphate  (stroma_0)
   Genes: LOC_Os05g33260.2

5. Imidazole-glycerol-3-phosphate synthase, EC 2.4.2.-, 4.1.3.-, 4.3.2.10
   L-Glutamine + phosphoribulosylformimino-AICAR-phosphate -> L-Glutamate + 2 H+ + D-erythro-imidazol-glycerol-phosphate + AICAR  (stroma_0)
   Genes: LOC_Os03g15120.1 or LOC_Os03g15120.1

6. 5-Amino-2-oxopentanoate:2-oxoglutarate aminotransferase, EC 2.6.1.9
   2-Oxoglutarate + L-histidinol-phosphate <-> L-Glutamate + imidazole acetol-phosphate  (stroma_0)
   Genes: LOC_Os02g47940.1

7. D-erythro-1-(Imidazol-4-yl)glycerol 3-phosphate hydro-lyase, EC 4.2.1.19
   D-erythro-imidazol-glycerol-phosphate -> H2O + imidazole acetol-phosphate  (stroma_0)
   Genes: LOC_Os04g52710.1

8. L histidinol phosphate phosphatase d0, EC 3.1.3.15
   H2O + L-histidinol-phosphate <-> Phosphate + L-Histidinol  (stroma_0)
   Genes: unknown gene

9. L-Histidinol:NAD+ oxidoreductase, EC 1.1.1.23
   NAD + L-Histidinol <-> NADH + H+ + L-Histidinal  (stroma_0)
   Genes: LOC_Os01g13190.1

10. L-Histidinal:NAD+ oxidoreductase, EC 1.1.1.23
   H2O + NAD + L-Histidinal <-> NADH + 2 H+ + L-Histidine  (stroma_0)
   Genes: LOC_Os01g13190.1

Genes: LOC_Os03g04169.1, LOC_Os01g13190.1, LOC_Os02g47940.1, LOC_Os04g52710.1, LOC_Os01g16940.1, LOC_Os03g15120.1, LOC_Os05g33260.2